AGORA2 Escherichia coli KTE129: Transport, periplasmatic (part 1 of 5)
Organism: Escherichia coli KTE129
1134 reactions.

1. 1,5-Diaminopentane diffusion extracellular to periplasm
   1,5-Diaminopentane [extracellular space] ⇌ 1,5-Diaminopentane [periplasm]

2. Lysine/Cadaverine antiporter, periplasmatic
   1,5-Diaminopentane [cytosol] + H+ [periplasm] + L-lysine [periplasm] ⇌ 1,5-Diaminopentane [periplasm] + H+ [cytosol] + L-lysine [cytosol]

3. L-lysine reversible transport via proton symport, periplasmatic
   H+ [periplasm] + L-lysine [periplasm] ⇌ H+ [cytosol] + L-lysine [cytosol]

4. L-lysine transport out via proton antiport (cytoplasm to extracellular), periplasmatic
   H+ [periplasm] + L-lysine [cytosol] → H+ [cytosol] + L-lysine [periplasm]

5. L-lysine diffusion extracellular to periplasm
   L-lysine [extracellular space] ⇌ L-lysine [periplasm]

6. 1,5-Diaminopentane (cadaverine) export, periplasmatic
   1,5-Diaminopentane [cytosol] → 1,5-Diaminopentane [periplasm]

7. 1-hydroxy S-ibuprofen-glucuronide diffusion extracellular to periplasm
   1-hydroxy S-ibuprofen-glucuronide [extracellular space] ⇌ 1-hydroxy S-ibuprofen-glucuronide [periplasm]

8. Glucuronate transport in via proton symport (in),1-hydroxy S-ibuprofen-glucuronide, periplasmatic
   1-hydroxy S-ibuprofen-glucuronide [periplasm] + H+ [periplasm] → 1-hydroxy S-ibuprofen-glucuronide [cytosol] + H+ [cytosol]

9. beta-glucuronidase reaction product export,1-hydroxy S-ibuprofen, periplasmatic
   1-hydroxy S-ibuprofen [cytosol] → 1-hydroxy S-ibuprofen [periplasm]

10. 1-hydroxy S-ibuprofen diffusion extracellular to periplasm
   1-hydroxy S-ibuprofen [extracellular space] ⇌ 1-hydroxy S-ibuprofen [periplasm]

11. 1-OH-midazolam-glucuronide diffusion extracellular to periplasm
   1-OH-midazolam-glucuronide [extracellular space] ⇌ 1-OH-midazolam-glucuronide [periplasm]

12. Glucuronate transport in via proton symport 1-OH-midazolam-glucuronide, periplasmatic
   1-OH-midazolam-glucuronide [periplasm] + H+ [periplasm] → 1-OH-midazolam-glucuronide [cytosol] + H+ [cytosol]

13. beta-glucuronidase reaction product export 1-OH-midazolam, periplasmatic
   1-OH-midazolam [cytosol] → 1-OH-midazolam [periplasm]

14. 1-OH-midazolam diffusion extracellular to periplasm
   1-OH-midazolam [extracellular space] ⇌ 1-OH-midazolam [periplasm]

15. 2-Dehydro-3-deoxy-D-gluconate diffusion extracellular to periplasm
   2-Dehydro-3-deoxy-D-gluconate [extracellular space] ⇌ 2-Dehydro-3-deoxy-D-gluconate [periplasm]

16. 2-dehydro-3-deoxy-D-gluconate transport via proton symport, reversible, periplasmatic
   2-Dehydro-3-deoxy-D-gluconate [periplasm] + H+ [periplasm] ⇌ 2-Dehydro-3-deoxy-D-gluconate [cytosol] + H+ [cytosol]

17. 2-Demethylmenaquinone 8 diffusion extracellular to periplasm
   2-Demethylmenaquinone 8 [extracellular space] ⇌ 2-Demethylmenaquinone 8 [periplasm]

18. 2-Demethylmenaquinone 8 uptake via ABC transporter, periplasmatic
   2-Demethylmenaquinone 8 [periplasm] + ATP [cytosol] + H2O [cytosol] → 2-Demethylmenaquinone 8 [cytosol] + ADP [cytosol] + H+ [cytosol] + phosphate [cytosol]

19. 2-hydroxy-atorvastatin-acyl-glucuronide diffusion extracellular to periplasm
   2-hydroxy-atorvastatin-acyl-glucuronide [extracellular space] ⇌ 2-hydroxy-atorvastatin-acyl-glucuronide [periplasm]

20. Glucuronate transport in via proton symport 2-hydroxy-atorvastatin-acyl-glucuronide, periplasmatic
   2-hydroxy-atorvastatin-acyl-glucuronide [periplasm] + H+ [periplasm] → 2-hydroxy-atorvastatin-acyl-glucuronide [cytosol] + H+ [cytosol]

21. beta-glucuronidase reaction product export 2-hydroxy-atorvastatin-acid / ortho-hydroxy-atorvastatin acid, periplasmatic
   2-hydroxy-atorvastatin-acid / ortho-hydroxy-atorvastatin acid [cytosol] → 2-hydroxy-atorvastatin-acid / ortho-hydroxy-atorvastatin acid [periplasm]

22. 2-hydroxy-atorvastatin-acid / ortho-hydroxy-atorvastatin acid diffusion extracellular to periplasm
   2-hydroxy-atorvastatin-acid / ortho-hydroxy-atorvastatin acid [extracellular space] ⇌ 2-hydroxy-atorvastatin-acid / ortho-hydroxy-atorvastatin acid [periplasm]

23. 2-hydroxy-atorvastatin-lactone-glucuronide diffusion extracellular to periplasm
   2-hydroxy-atorvastatin-lactone-glucuronide [extracellular space] ⇌ 2-hydroxy-atorvastatin-lactone-glucuronide [periplasm]

24. Glucuronate transport in via proton symport 2-hydroxy-atorvastatin-lactone-glucuronide, periplasmatic
   2-hydroxy-atorvastatin-lactone-glucuronide [periplasm] + H+ [periplasm] → 2-hydroxy-atorvastatin-lactone-glucuronide [cytosol] + H+ [cytosol]

25. beta-glucuronidase reaction product export 2-hydroxy-atorvastatin-lactone / ortho-hydroxy-atorvastatin lactone, periplasmatic
   2-hydroxy-atorvastatin-lactone / ortho-hydroxy-atorvastatin lactone [cytosol] → 2-hydroxy-atorvastatin-lactone / ortho-hydroxy-atorvastatin lactone [periplasm]

26. 2-hydroxy-atorvastatin-lactone / ortho-hydroxy-atorvastatin lactone diffusion extracellular to periplasm
   2-hydroxy-atorvastatin-lactone / ortho-hydroxy-atorvastatin lactone [extracellular space] ⇌ 2-hydroxy-atorvastatin-lactone / ortho-hydroxy-atorvastatin lactone [periplasm]

27. 2-hydroxy S-ibuprofen-glucuronide diffusion extracellular to periplasm
   2-hydroxy S-ibuprofen-glucuronide [extracellular space] ⇌ 2-hydroxy S-ibuprofen-glucuronide [periplasm]

28. Glucuronate transport in via proton symport (in),2-hydroxy S-ibuprofen-glucuronide, periplasmatic
   2-hydroxy S-ibuprofen-glucuronide [periplasm] + H+ [periplasm] → 2-hydroxy S-ibuprofen-glucuronide [cytosol] + H+ [cytosol]

29. beta-glucuronidase reaction product export,2-hydroxy-S-ibuprofen, periplasmatic
   2-hydroxy-S-ibuprofen [cytosol] → 2-hydroxy-S-ibuprofen [periplasm]

30. 2-hydroxy-S-ibuprofen diffusion extracellular to periplasm
   2-hydroxy-S-ibuprofen [extracellular space] ⇌ 2-hydroxy-S-ibuprofen [periplasm]

31. 2-Oxobutanoate diffusion extracellular to periplasm
   2-Oxobutanoate [extracellular space] ⇌ 2-Oxobutanoate [periplasm]

32. 2-Oxobutanoate transport via proton symport, reversible, periplasmatic
   2-Oxobutanoate [periplasm] + H+ [periplasm] ⇌ 2-Oxobutanoate [cytosol] + H+ [cytosol]

33. 2-Hydroxy Carbamazepine Glucuronide diffusion extracellular to periplasm
   2-Hydroxy Carbamazepine Glucuronide [extracellular space] ⇌ 2-Hydroxy Carbamazepine Glucuronide [periplasm]

34. Glucuronate transport in via proton symport 2-Hydroxy Carbamazepine Glucuronide, periplasmatic
   2-Hydroxy Carbamazepine Glucuronide [periplasm] + H+ [periplasm] → 2-Hydroxy Carbamazepine Glucuronide [cytosol] + H+ [cytosol]

35. beta-glucuronidase reaction product export 2-Hydroxycarbamazepine, periplasmatic
   2-Hydroxycarbamazepine [cytosol] → 2-Hydroxycarbamazepine [periplasm]

36. 2-Hydroxycarbamazepine diffusion extracellular to periplasm
   2-Hydroxycarbamazepine [extracellular space] ⇌ 2-Hydroxycarbamazepine [periplasm]

37. 2-Hydroxymetronidazole Glucuronide diffusion extracellular to periplasm
   2-Hydroxymetronidazole Glucuronide [extracellular space] ⇌ 2-Hydroxymetronidazole Glucuronide [periplasm]

38. Glucuronate transport in via proton symport 2-Hydroxymetronidazole Glucuronide, periplasmatic
   2-Hydroxymetronidazole Glucuronide [periplasm] + H+ [periplasm] → 2-Hydroxymetronidazole Glucuronide [cytosol] + H+ [cytosol]

39. beta-glucuronidase reaction product export 2-Hydroxymetronidazole, periplasmatic
   2-Hydroxymetronidazole [cytosol] → 2-Hydroxymetronidazole [periplasm]

40. 2-Hydroxymetronidazole diffusion extracellular to periplasm
   2-Hydroxymetronidazole [extracellular space] ⇌ 2-Hydroxymetronidazole [periplasm]

41. 3-hydroxy S-ibuprofen-glucuronide diffusion extracellular to periplasm
   3-hydroxy S-ibuprofen-glucuronide [extracellular space] ⇌ 3-hydroxy S-ibuprofen-glucuronide [periplasm]

42. Glucuronate transport in via proton symport (in),3-hydroxy S-ibuprofen-glucuronide, periplasmatic
   3-hydroxy S-ibuprofen-glucuronide [periplasm] + H+ [periplasm] → 3-hydroxy S-ibuprofen-glucuronide [cytosol] + H+ [cytosol]

43. beta-glucuronidase reaction product export,3-hydroxy S-ibuprofen, periplasmatic
   3-hydroxy S-ibuprofen [cytosol] → 3-hydroxy S-ibuprofen [periplasm]

44. 3-hydroxy S-ibuprofen diffusion extracellular to periplasm
   3-hydroxy S-ibuprofen [extracellular space] ⇌ 3-hydroxy S-ibuprofen [periplasm]

45. beta-glucuronidase reaction product export 3-methoxy-acetaminophen, periplasmatic
   3-methoxy-acetaminophen [cytosol] → 3-methoxy-acetaminophen [periplasm]

46. 3-methoxy-acetaminophen diffusion extracellular to periplasm
   3-methoxy-acetaminophen [extracellular space] ⇌ 3-methoxy-acetaminophen [periplasm]

47. 3-Hydroxy Carbamazepine Glucuronide diffusion extracellular to periplasm
   3-Hydroxy Carbamazepine Glucuronide [extracellular space] ⇌ 3-Hydroxy Carbamazepine Glucuronide [periplasm]

48. Glucuronate transport in via proton symport 3-Hydroxy Carbamazepine Glucuronide, periplasmatic
   3-Hydroxy Carbamazepine Glucuronide [periplasm] + H+ [periplasm] → 3-Hydroxy Carbamazepine Glucuronide [cytosol] + H+ [cytosol]

49. beta-glucuronidase reaction product export 3-Hydroxycarbamazepine, periplasmatic
   3-Hydroxycarbamazepine [cytosol] → 3-Hydroxycarbamazepine [periplasm]

50. 3-Hydroxycarbamazepine diffusion extracellular to periplasm
   3-Hydroxycarbamazepine [extracellular space] ⇌ 3-Hydroxycarbamazepine [periplasm]

51. 3-Hydroxydesloratadine Glucuronide diffusion extracellular to periplasm
   3-Hydroxydesloratadine Glucuronide [extracellular space] ⇌ 3-Hydroxydesloratadine Glucuronide [periplasm]

52. Glucuronate transport in via proton symport 3-Hydroxydesloratadine Glucuronide, periplasmatic
   3-Hydroxydesloratadine Glucuronide [periplasm] + H+ [periplasm] → 3-Hydroxydesloratadine Glucuronide [cytosol] + H+ [cytosol]

53. beta-glucuronidase reaction product export 3-Hydroxydesloratadine, periplasmatic
   3-Hydroxydesloratadine [cytosol] → 3-Hydroxydesloratadine [periplasm]

54. 3-Hydroxydesloratadine diffusion extracellular to periplasm
   3-Hydroxydesloratadine [extracellular space] ⇌ 3-Hydroxydesloratadine [periplasm]

55. 3-Hydroxy N-Desethylamiodarone Glucuronide (3-Hydroxy_MDEA_Glc) (M15) diffusion extracellular to periplasm
   3-Hydroxy N-Desethylamiodarone Glucuronide (3-Hydroxy_MDEA_Glc) (M15) [extracellular space] ⇌ 3-Hydroxy N-Desethylamiodarone Glucuronide (3-Hydroxy_MDEA_Glc) (M15) [periplasm]

56. Glucuronate transport in via proton symport 3-Hydroxy N-Desethylamiodarone Glucuronide (3-Hydroxy_MDEA_Glc) (M15), periplasmatic
   3-Hydroxy N-Desethylamiodarone Glucuronide (3-Hydroxy_MDEA_Glc) (M15) [periplasm] + H+ [periplasm] → 3-Hydroxy N-Desethylamiodarone Glucuronide (3-Hydroxy_MDEA_Glc) (M15) [cytosol] + H+ [cytosol]

57. beta-glucuronidase reaction product export 3-Hydroxy N-Desethylamiodarone (3-Hydroxy_MDEA) (M8), periplasmatic
   3-Hydroxy N-Desethylamiodarone (3-Hydroxy_MDEA) (M8) [cytosol] → 3-Hydroxy N-Desethylamiodarone (3-Hydroxy_MDEA) (M8) [periplasm]

58. 3-Hydroxy N-Desethylamiodarone (3-Hydroxy_MDEA) (M8) diffusion extracellular to periplasm
   3-Hydroxy N-Desethylamiodarone (3-Hydroxy_MDEA) (M8) [extracellular space] ⇌ 3-Hydroxy N-Desethylamiodarone (3-Hydroxy_MDEA) (M8) [periplasm]

59. 3-Hydroxymorphinan O-Glucuronide diffusion extracellular to periplasm
   3-Hydroxymorphinan O-Glucuronide [extracellular space] ⇌ 3-Hydroxymorphinan O-Glucuronide [periplasm]

60. Glucuronate transport in via proton symport 3-Hydroxymorphinan O-Glucuronide, periplasmatic
   3-Hydroxymorphinan O-Glucuronide [periplasm] + H+ [periplasm] → 3-Hydroxymorphinan O-Glucuronide [cytosol] + H+ [cytosol]

61. beta-glucuronidase reaction product export 3-Hydroxymorphinan, periplasmatic
   3-Hydroxymorphinan [cytosol] → 3-Hydroxymorphinan [periplasm]

62. 3-Hydroxymorphinan diffusion extracellular to periplasm
   3-Hydroxymorphinan [extracellular space] ⇌ 3-Hydroxymorphinan [periplasm]

63. 4-Aminobutanoate diffusion extracellular to periplasm
   4-Aminobutanoate [extracellular space] ⇌ 4-Aminobutanoate [periplasm]

64. 4-aminobutyrate reversible transport in via proton symport, irreversible, periplasmatic
   4-Aminobutanoate [periplasm] + H+ [periplasm] → 4-Aminobutanoate [cytosol] + H+ [cytosol]

65. 4-aminobutyrate/glutamate antiport, periplasmatic
   4-Aminobutanoate [cytosol] + L-glutamate [periplasm] ⇌ 4-Aminobutanoate [periplasm] + L-glutamate [cytosol]

66. 4-Aminobenzoate diffusion extracellular to periplasm
   4-Aminobenzoate [extracellular space] ⇌ 4-Aminobenzoate [periplasm]

67. 4-aminobenzoic acid transport via proton symport, periplasmatic
   4-Aminobenzoate [periplasm] + H+ [periplasm] → 4-Aminobenzoate [cytosol] + H+ [cytosol]

68. 4-Dehydroxytempol 1-O-Glucuronide diffusion extracellular to periplasm
   4-Dehydroxytempol 1-O-Glucuronide [extracellular space] ⇌ 4-Dehydroxytempol 1-O-Glucuronide [periplasm]

69. Glucuronate transport in via proton symport 4-Dehydroxytempol 1-O-Glucuronide, periplasmatic
   4-Dehydroxytempol 1-O-Glucuronide [periplasm] + H+ [periplasm] → 4-Dehydroxytempol 1-O-Glucuronide [cytosol] + H+ [cytosol]

70. beta-glucuronidase reaction product export 4-Dehydroxytempol, periplasmatic
   4-Dehydroxytempol [cytosol] → 4-Dehydroxytempol [periplasm]

71. 4-Dehydroxytempol diffusion extracellular to periplasm
   4-Dehydroxytempol [extracellular space] ⇌ 4-Dehydroxytempol [periplasm]

72. 4-OH-midazolam-glucuronide diffusion extracellular to periplasm
   4-OH-midazolam-glucuronide [extracellular space] ⇌ 4-OH-midazolam-glucuronide [periplasm]

73. Glucuronate transport in via proton symport 4-OH-midazolam-glucuronide, periplasmatic
   4-OH-midazolam-glucuronide [periplasm] + H+ [periplasm] → 4-OH-midazolam-glucuronide [cytosol] + H+ [cytosol]

74. beta-glucuronidase reaction product export 4-OH-midazolam, periplasmatic
   4-OH-midazolam [cytosol] → 4-OH-midazolam [periplasm]

75. 4-OH-midazolam diffusion extracellular to periplasm
   4-OH-midazolam [extracellular space] ⇌ 4-OH-midazolam [periplasm]

76. 4-Hydroxydiclofenac Glucuronide diffusion extracellular to periplasm
   4-Hydroxydiclofenac Glucuronide [extracellular space] ⇌ 4-Hydroxydiclofenac Glucuronide [periplasm]

77. Glucuronate transport in via proton symport 4-Hydroxydiclofenac Glucuronide, periplasmatic
   4-Hydroxydiclofenac Glucuronide [periplasm] + H+ [periplasm] → 4-Hydroxydiclofenac Glucuronide [cytosol] + H+ [cytosol]

78. beta-glucuronidase reaction product export 4-Hydroxydiclofenac, periplasmatic
   4-Hydroxydiclofenac [cytosol] → 4-Hydroxydiclofenac [periplasm]

79. 4-Hydroxydiclofenac diffusion extracellular to periplasm
   4-Hydroxydiclofenac [extracellular space] ⇌ 4-Hydroxydiclofenac [periplasm]

80. 4-Hydroxybenzyl Ketoprofen Glucuronide diffusion extracellular to periplasm
   4-Hydroxybenzyl Ketoprofen Glucuronide [extracellular space] ⇌ 4-Hydroxybenzyl Ketoprofen Glucuronide [periplasm]

81. Glucuronate transport in via proton symport 4-Hydroxybenzyl Ketoprofen Glucuronide, periplasmatic
   4-Hydroxybenzyl Ketoprofen Glucuronide [periplasm] + H+ [periplasm] → 4-Hydroxybenzyl Ketoprofen Glucuronide [cytosol] + H+ [cytosol]

82. beta-glucuronidase reaction product export 4-Hydroxybenzyl Ketoprofen, periplasmatic
   4-Hydroxybenzyl Ketoprofen [cytosol] → 4-Hydroxybenzyl Ketoprofen [periplasm]

83. 4-Hydroxybenzyl Ketoprofen diffusion extracellular to periplasm
   4-Hydroxybenzyl Ketoprofen [extracellular space] ⇌ 4-Hydroxybenzyl Ketoprofen [periplasm]

84. 4-Hydroxy Levamisole Glucuronide diffusion extracellular to periplasm
   4-Hydroxy Levamisole Glucuronide [extracellular space] ⇌ 4-Hydroxy Levamisole Glucuronide [periplasm]

85. Glucuronate transport in via proton symport 4-Hydroxy Levamisole Glucuronide, periplasmatic
   4-Hydroxy Levamisole Glucuronide [periplasm] + H+ [periplasm] → 4-Hydroxy Levamisole Glucuronide [cytosol] + H+ [cytosol]

86. beta-glucuronidase reaction product export 4-Hydroxy Levamisole (M1), periplasmatic
   4-Hydroxy Levamisole (M1) [cytosol] → 4-Hydroxy Levamisole (M1) [periplasm]

87. 4-Hydroxy Levamisole (M1) diffusion extracellular to periplasm
   4-Hydroxy Levamisole (M1) [extracellular space] ⇌ 4-Hydroxy Levamisole (M1) [periplasm]

88. 4-Hydroxymethamphetamine Glucuronide diffusion extracellular to periplasm
   4-Hydroxymethamphetamine Glucuronide [extracellular space] ⇌ 4-Hydroxymethamphetamine Glucuronide [periplasm]

89. Glucuronate transport in via proton symport 4-Hydroxymethamphetamine Glucuronide, periplasmatic
   4-Hydroxymethamphetamine Glucuronide [periplasm] + H+ [periplasm] → 4-Hydroxymethamphetamine Glucuronide [cytosol] + H+ [cytosol]

90. beta-glucuronidase reaction product export 4-Hydroxymethamphetamine, periplasmatic
   4-Hydroxymethamphetamine [cytosol] → 4-Hydroxymethamphetamine [periplasm]

91. 4-Hydroxymethamphetamine diffusion extracellular to periplasm
   4-Hydroxymethamphetamine [extracellular space] ⇌ 4-Hydroxymethamphetamine [periplasm]

92. 4-Hydroxypropranolol Glucuronide diffusion extracellular to periplasm
   4-Hydroxypropranolol Glucuronide [extracellular space] ⇌ 4-Hydroxypropranolol Glucuronide [periplasm]

93. Glucuronate transport in via proton symport 4-Hydroxypropranolol Glucuronide, periplasmatic
   4-Hydroxypropranolol Glucuronide [periplasm] + H+ [periplasm] → 4-Hydroxypropranolol Glucuronide [cytosol] + H+ [cytosol]

94. beta-glucuronidase reaction product export 4-Hydroxypropanolol, periplasmatic
   4-Hydroxypropanolol [cytosol] → 4-Hydroxypropanolol [periplasm]

95. 4-Hydroxypropanolol diffusion extracellular to periplasm
   4-Hydroxypropanolol [extracellular space] ⇌ 4-Hydroxypropanolol [periplasm]

96. 4-Hydroxy Triazolam Glucuronide diffusion extracellular to periplasm
   4-Hydroxy Triazolam Glucuronide [extracellular space] ⇌ 4-Hydroxy Triazolam Glucuronide [periplasm]

97. Glucuronate transport in via proton symport 4-Hydroxy Triazolam Glucuronide, periplasmatic
   4-Hydroxy Triazolam Glucuronide [periplasm] + H+ [periplasm] → 4-Hydroxy Triazolam Glucuronide [cytosol] + H+ [cytosol]

98. beta-glucuronidase reaction product export 4-Hydroxytriazolam, periplasmatic
   4-Hydroxytriazolam [cytosol] → 4-Hydroxytriazolam [periplasm]

99. 4-Hydroxytriazolam diffusion extracellular to periplasm
   4-Hydroxytriazolam [extracellular space] ⇌ 4-Hydroxytriazolam [periplasm]

100. 4-Hydroxyvoriconazole Glucuronide diffusion extracellular to periplasm
   4-Hydroxyvoriconazole Glucuronide [extracellular space] ⇌ 4-Hydroxyvoriconazole Glucuronide [periplasm]

101. Glucuronate transport in via proton symport 4-Hydroxyvoriconazole Glucuronide, periplasmatic
   4-Hydroxyvoriconazole Glucuronide [periplasm] + H+ [periplasm] → 4-Hydroxyvoriconazole Glucuronide [cytosol] + H+ [cytosol]

102. beta-glucuronidase reaction product export 4-Hydroxyvoriconazole, periplasmatic
   4-Hydroxyvoriconazole [cytosol] → 4-Hydroxyvoriconazole [periplasm]

103. 4-Hydroxyvoriconazole diffusion extracellular to periplasm
   4-Hydroxyvoriconazole [extracellular space] ⇌ 4-Hydroxyvoriconazole [periplasm]

104. 5-aminosalicylic acid (Mesalamine) diffusion extracellular to periplasm
   5-Aminosalicylic Acid (Mesalamine) [extracellular space] ⇌ 5-Aminosalicylic Acid (Mesalamine) [periplasm]

105. 5-aminosalicylic acid permease, periplasmatic
   5-Aminosalicylic Acid (Mesalamine) [periplasm] ⇌ 5-Aminosalicylic Acid (Mesalamine) [cytosol]

106. 5-Fluorouracil diffusion extracellular to periplasm
   5-Fluorouracil [extracellular space] ⇌ 5-Fluorouracil [periplasm]

107. 5-Fluorouracil transport via Faciliated Diffusion, periplasmatic
   5-Fluorouracil [periplasm] ⇌ 5-Fluorouracil [cytosol]

108. 5-Methyltetrahydrofolate diffusion extracellular to periplasm
   5-Methyltetrahydrofolate [extracellular space] ⇌ 5-Methyltetrahydrofolate [periplasm]

109. 5-hydroxy-fluvastatin-glucuronide diffusion extracellular to periplasm
   5-hydroxy-fluvastatin-glucuronide [extracellular space] ⇌ 5-hydroxy-fluvastatin-glucuronide [periplasm]

110. Glucuronate transport in via proton symport 5-hydroxy-fluvastatin-glucuronide, periplasmatic
   5-hydroxy-fluvastatin-glucuronide [periplasm] + H+ [periplasm] → 5-hydroxy-fluvastatin-glucuronide [cytosol] + H+ [cytosol]

111. beta-glucuronidase reaction product export 5-hydroxy-fluvastatin, periplasmatic
   5-hydroxy-fluvastatin [cytosol] → 5-hydroxy-fluvastatin [periplasm]

112. 5-hydroxy-fluvastatin diffusion extracellular to periplasm
   5-hydroxy-fluvastatin [extracellular space] ⇌ 5-hydroxy-fluvastatin [periplasm]

113. 5-Hydroxy-Sulfapyridine-O-Glucuronide diffusion extracellular to periplasm
   5-Hydroxy-Sulfapyridine-O-Glucuronide [extracellular space] ⇌ 5-Hydroxy-Sulfapyridine-O-Glucuronide [periplasm]

114. Glucuronate transport in via proton symport 5-Hydroxy-Sulfapyridine-O-Glucuronide, periplasmatic
   5-Hydroxy-Sulfapyridine-O-Glucuronide [periplasm] + H+ [periplasm] → 5-Hydroxy-Sulfapyridine-O-Glucuronide [cytosol] + H+ [cytosol]

115. beta-glucuronidase reaction product export 5-Hydroxy-Sulfapyridine, periplasmatic
   5-Hydroxy-Sulfapyridine [cytosol] → 5-Hydroxy-Sulfapyridine [periplasm]

116. 5-Hydroxy-Sulfapyridine diffusion extracellular to periplasm
   5-Hydroxy-Sulfapyridine [extracellular space] ⇌ 5-Hydroxy-Sulfapyridine [periplasm]

117. 6-beta-OH-gliclazide-glucuronide diffusion extracellular to periplasm
   6-beta-OH-gliclazide-glucuronide [extracellular space] ⇌ 6-beta-OH-gliclazide-glucuronide [periplasm]

118. Glucuronate transport in via proton symport 6-beta-OH-gliclazide-glucuronide, periplasmatic
   6-beta-OH-gliclazide-glucuronide [periplasm] + H+ [periplasm] → 6-beta-OH-gliclazide-glucuronide [cytosol] + H+ [cytosol]

119. beta-glucuronidase reaction product export 6-beta-OH-gliclazide, periplasmatic
   6-beta-OH-gliclazide [cytosol] → 6-beta-OH-gliclazide [periplasm]

120. 6-beta-OH-gliclazide diffusion extracellular to periplasm
   6-beta-OH-gliclazide [extracellular space] ⇌ 6-beta-OH-gliclazide [periplasm]

121. 6-hydroxy-fluvastatin-glucuronide diffusion extracellular to periplasm
   6-hydroxy-fluvastatin-glucuronide [extracellular space] ⇌ 6-hydroxy-fluvastatin-glucuronide [periplasm]

122. Glucuronate transport in via proton symport 6-hydroxy-fluvastatin-glucuronide, periplasmatic
   6-hydroxy-fluvastatin-glucuronide [periplasm] + H+ [periplasm] → 6-hydroxy-fluvastatin-glucuronide [cytosol] + H+ [cytosol]

123. beta-glucuronidase reaction product export 6-hydroxy-fluvastatin, periplasmatic
   6-hydroxy-fluvastatin [cytosol] → 6-hydroxy-fluvastatin [periplasm]

124. 6-hydroxy-fluvastatin diffusion extracellular to periplasm
   6-hydroxy-fluvastatin [extracellular space] ⇌ 6-hydroxy-fluvastatin [periplasm]

125. 7-beta-OH-gliclazide-glucuronide diffusion extracellular to periplasm
   7-beta-OH-gliclazide-glucuronide [extracellular space] ⇌ 7-beta-OH-gliclazide-glucuronide [periplasm]

126. Glucuronate transport in via proton symport (in),7-beta-OH-gliclazide-glucuronide, periplasmatic
   7-beta-OH-gliclazide-glucuronide [periplasm] + H+ [periplasm] → 7-beta-OH-gliclazide-glucuronide [cytosol] + H+ [cytosol]

127. beta-glucuronidase reaction product export,7-beta-OH-gliclazide, periplasmatic
   7-beta-OH-gliclazide [cytosol] → 7-beta-OH-gliclazide [periplasm]

128. 7-beta-OH-gliclazide diffusion extracellular to periplasm
   7-beta-OH-gliclazide [extracellular space] ⇌ 7-beta-OH-gliclazide [periplasm]

129. 7-Dehydrochenodeoxycholate diffusion extracellular to periplasm
   7-Dehydrochenodeoxycholate [extracellular space] ⇌ 7-Dehydrochenodeoxycholate [periplasm]

130. 3alpha,12alpha-Dihydroxy-7-oxo-5beta-cholanate diffusion extracellular to periplasm
   3alpha,12alpha-Dihydroxy-7-oxo-5beta-cholanate [extracellular space] ⇌ 3alpha,12alpha-Dihydroxy-7-oxo-5beta-cholanate [periplasm]

131. Bile acid transport, 7-Dehydrocholate, periplasmatic
   3alpha,12alpha-Dihydroxy-7-oxo-5beta-cholanate [periplasm] + H+ [periplasm] ⇌ 3alpha,12alpha-Dihydroxy-7-oxo-5beta-cholanate [cytosol] + H+ [cytosol]

132. 7-hydroxy-Efavirenz Glucuronide diffusion extracellular to periplasm
   7-hydroxy-Efavirenz Glucuronide [extracellular space] ⇌ 7-hydroxy-Efavirenz Glucuronide [periplasm]

133. Glucuronate transport in via proton symport 7-hydroxy-Efavirenz Glucuronide, periplasmatic
   7-hydroxy-Efavirenz Glucuronide [periplasm] + H+ [periplasm] → 7-hydroxy-Efavirenz Glucuronide [cytosol] + H+ [cytosol]

134. beta-glucuronidase reaction product export 7-hydroxy-Efavirenz, periplasmatic
   7-hydroxy-Efavirenz [cytosol] → 7-hydroxy-Efavirenz [periplasm]

135. 7-hydroxy-Efavirenz diffusion extracellular to periplasm
   7-hydroxy-Efavirenz [extracellular space] ⇌ 7-hydroxy-Efavirenz [periplasm]

136. 8,14-Dihydroxyefavirenz Glucuronide diffusion extracellular to periplasm
   8,14-Dihydroxyefavirenz Glucuronide [extracellular space] ⇌ 8,14-Dihydroxyefavirenz Glucuronide [periplasm]

137. Glucuronate transport in via proton symport 8 14-Dihydroxyefavirenz Glucuronide, periplasmatic
   8,14-Dihydroxyefavirenz Glucuronide [periplasm] + H+ [periplasm] → 8,14-Dihydroxyefavirenz Glucuronide [cytosol] + H+ [cytosol]

138. beta-glucuronidase reaction product export 8 14-Dihydroxyefavirenz, periplasmatic
   8,14-Dihydroxyefavirenz [cytosol] → 8,14-Dihydroxyefavirenz [periplasm]

139. 8,14-Dihydroxyefavirenz diffusion extracellular to periplasm
   8,14-Dihydroxyefavirenz [extracellular space] ⇌ 8,14-Dihydroxyefavirenz [periplasm]

140. 8-hydroxy-Efavirenz Glucuronide diffusion extracellular to periplasm
   8-hydroxy-Efavirenz Glucuronide [extracellular space] ⇌ 8-hydroxy-Efavirenz Glucuronide [periplasm]

141. Glucuronate transport in via proton symport 8-hydroxy-Efavirenz Glucuronide, periplasmatic
   8-hydroxy-Efavirenz Glucuronide [periplasm] + H+ [periplasm] → 8-hydroxy-Efavirenz Glucuronide [cytosol] + H+ [cytosol]

142. beta-glucuronidase reaction product export 8-hydroxy-Efavirenz, periplasmatic
   8-hydroxy-Efavirenz [cytosol] → 8-hydroxy-Efavirenz [periplasm]

143. 8-hydroxy-Efavirenz diffusion extracellular to periplasm
   8-hydroxy-Efavirenz [extracellular space] ⇌ 8-hydroxy-Efavirenz [periplasm]

144. N-Acetyl-5-Aminosalicylic Acid permease, periplasmatic
   N-Acetyl-5-Aminosalicylic Acid [cytosol] ⇌ N-Acetyl-5-Aminosalicylic Acid [periplasm]

145. N-Acetyl-5-Aminosalicylic Acid diffusion extracellular to periplasm
   N-Acetyl-5-Aminosalicylic Acid [extracellular space] ⇌ N-Acetyl-5-Aminosalicylic Acid [periplasm]

146. acetoacetate diffusion extracellular to periplasm
   Acetoacetate [extracellular space] ⇌ Acetoacetate [periplasm]

147. Acetoacetate Transport via Proton Symport, periplasmatic
   Acetoacetate [periplasm] + H+ [periplasm] ⇌ Acetoacetate [cytosol] + H+ [cytosol]

148. acetaldehyde diffusion extracellular to periplasm
   Acetaldehyde [extracellular space] ⇌ Acetaldehyde [periplasm]

149. Acetaldehyde Reversible Transport, periplasmatic
   Acetaldehyde [periplasm] ⇌ Acetaldehyde [cytosol]

150. N-acetyl-D-glucosamine diffusion extracellular to periplasm
   N-acetyl-D-glucosamine [extracellular space] ⇌ N-acetyl-D-glucosamine [periplasm]

151. N-Acetyl-D-glucosamine transport via PEP:Pyr PTS, periplasmatic
   N-acetyl-D-glucosamine [periplasm] + Phosphoenolpyruvate [cytosol] → N-acetyl-D-glucosamine 6-phosphate(2-) [cytosol] + Pyruvate [cytosol]

152. N-Acetylisoniazid permease, periplasmatic
   N-Acetylisoniazid [cytosol] ⇌ N-Acetylisoniazid [periplasm]

153. N-Acetylisoniazid diffusion extracellular to periplasm
   N-Acetylisoniazid [extracellular space] ⇌ N-Acetylisoniazid [periplasm]

154. Acetaminophen glucuronide diffusion extracellular to periplasm
   Acetaminophen glucuronide [extracellular space] ⇌ Acetaminophen glucuronide [periplasm]

155. Glucuronate transport in via proton symport Acetaminophen glucuronide, periplasmatic
   Acetaminophen glucuronide [periplasm] + H+ [periplasm] → Acetaminophen glucuronide [cytosol] + H+ [cytosol]

156. Acetaminophen Glucuronide diffusion extracellular to periplasm
   Acetaminophen Glucuronide [extracellular space] ⇌ Acetaminophen Glucuronide [periplasm]

157. Glucuronate transport in via proton symport Acetaminophen Glucuronide, periplasmatic
   Acetaminophen Glucuronide [periplasm] + H+ [periplasm] → Acetaminophen Glucuronide [cytosol] + H+ [cytosol]

158. beta-glucuronidase reaction product export Acetaminophen, periplasmatic
   acetaminophen/ paracetamol [cytosol] → acetaminophen/ paracetamol [periplasm]

159. acetaminophen/ paracetamol diffusion extracellular to periplasm
   acetaminophen/ paracetamol [extracellular space] ⇌ acetaminophen/ paracetamol [periplasm]

160. Acetyl 4-Aminobenzoylglycine Glucuronide diffusion extracellular to periplasm
   Acetyl 4-Aminobenzoylglycine Glucuronide [extracellular space] ⇌ Acetyl 4-Aminobenzoylglycine Glucuronide [periplasm]

161. Glucuronate transport in via proton symport Acetyl 4-Aminobenzoylglycine Glucuronide, periplasmatic
   Acetyl 4-Aminobenzoylglycine Glucuronide [periplasm] + H+ [periplasm] → Acetyl 4-Aminobenzoylglycine Glucuronide [cytosol] + H+ [cytosol]

162. beta-glucuronidase reaction product export Acetyl 4-Aminobenzoylglycine, periplasmatic
   Acetyl 4-Aminobenzoylglycine [cytosol] → Acetyl 4-Aminobenzoylglycine [periplasm]

163. Acetyl 4-Aminobenzoylglycine diffusion extracellular to periplasm
   Acetyl 4-Aminobenzoylglycine [extracellular space] ⇌ Acetyl 4-Aminobenzoylglycine [periplasm]

164. acetate diffusion extracellular to periplasm
   Acetate [extracellular space] ⇌ Acetate [periplasm]

165. acetate transporter, periplasmatic
   Acetate [periplasm] ⇌ Acetate [cytosol]

166. Adenosine diffusion extracellular to periplasm
   Adenosine [extracellular space] ⇌ Adenosine [periplasm]

167. Adenosine Transport Cnt3, periplasmatic
   Adenosine [periplasm] + H+ [periplasm] ⇌ Adenosine [cytosol] + H+ [cytosol]

168. Adenosylcobalamin diffusion extracellular to periplasm
   Adenosylcobalamin [extracellular space] ⇌ Adenosylcobalamin [periplasm]

169. Adenosylcobalamin transport via ABC system, periplasmatic
   Adenosylcobalamin [periplasm] + ATP [cytosol] + H2O [cytosol] → Adenosylcobalamin [cytosol] + ADP [cytosol] + H+ [cytosol] + phosphate [cytosol]

170. Release of B12 by SIMPle Diffusion, periplasmatic
   Adenosylcobalamin [cytosol] → Adenosylcobalamin [periplasm]

171. L-alanyl-L-aspartate diffusion extracellular to periplasm
   L-alanyl-L-aspartate [extracellular space] ⇌ L-alanyl-L-aspartate [periplasm]

172. L-alanyl-L-aspartate transport via ABC system, periplasmatic
   L-alanyl-L-aspartate [periplasm] + ATP [cytosol] + H2O [cytosol] → ADP [cytosol] + L-alanyl-L-aspartate [cytosol] + H+ [cytosol] + phosphate [cytosol]

173. L-alanyl-L-glutamine diffusion extracellular to periplasm
   L-alanyl-L-glutamine [extracellular space] ⇌ L-alanyl-L-glutamine [periplasm]

174. L-alanyl-L-glutamine transport via ABC system, periplasmatic
   L-alanyl-L-glutamine [periplasm] + ATP [cytosol] + H2O [cytosol] → ADP [cytosol] + L-alanyl-L-glutamine [cytosol] + H+ [cytosol] + phosphate [cytosol]

175. L-alanyl-L-glutamate diffusion extracellular to periplasm
   L-alanyl-L-glutamate [extracellular space] ⇌ L-alanyl-L-glutamate [periplasm]

176. L-alanyl-L-glutamate transport via ABC system, periplasmatic
   L-alanyl-L-glutamate [periplasm] + ATP [cytosol] + H2O [cytosol] → ADP [cytosol] + L-alanyl-L-glutamate [cytosol] + H+ [cytosol] + phosphate [cytosol]

177. L-alanylglycine diffusion extracellular to periplasm
   L-alanylglycine [extracellular space] ⇌ L-alanylglycine [periplasm]

178. L-alanylglycine transport via ABC system, periplasmatic
   L-alanylglycine [periplasm] + ATP [cytosol] + H2O [cytosol] → ADP [cytosol] + L-alanylglycine [cytosol] + H+ [cytosol] + phosphate [cytosol]

179. L-alanyl-L-histidine diffusion extracellular to periplasm
   L-alanyl-L-histidine [extracellular space] ⇌ L-alanyl-L-histidine [periplasm]

180. L-alanyl-L-histidine transport via ABC system, periplasmatic
   L-alanyl-L-histidine [periplasm] + ATP [cytosol] + H2O [cytosol] → ADP [cytosol] + L-alanyl-L-histidine [cytosol] + H+ [cytosol] + phosphate [cytosol]

181. L-alanyl-L-leucine diffusion extracellular to periplasm
   L-alanyl-L-leucine [extracellular space] ⇌ L-alanyl-L-leucine [periplasm]

182. L-alanyl-L-leucine transport via ABC system, periplasmatic
   L-alanyl-L-leucine [periplasm] + ATP [cytosol] + H2O [cytosol] → ADP [cytosol] + L-alanyl-L-leucine [cytosol] + H+ [cytosol] + phosphate [cytosol]

183. L-alanyl-L-threonine diffusion extracellular to periplasm
   L-alanyl-L-threonine [extracellular space] ⇌ L-alanyl-L-threonine [periplasm]

184. L-alanyl-L-threonine transport via ABC system, periplasmatic
   L-alanyl-L-threonine [periplasm] + ATP [cytosol] + H2O [cytosol] → ADP [cytosol] + L-alanyl-L-threonine [cytosol] + H+ [cytosol] + phosphate [cytosol]

185. D-alanine diffusion extracellular to periplasm
   D-alanine [extracellular space] ⇌ D-alanine [periplasm]

186. D-Alanine Transport via Proton Symport, periplasmatic
   D-alanine [periplasm] + H+ [periplasm] ⇌ D-alanine [cytosol] + H+ [cytosol]

187. L-alanine diffusion extracellular to periplasm
   L-alanine [extracellular space] ⇌ L-alanine [periplasm]

188. Transport of Alanine via Pat4, periplasmatic
   L-alanine [periplasm] ⇌ L-alanine [cytosol]

189. L-alanine transport in via proton symport, periplasmatic
   L-alanine [periplasm] + H+ [periplasm] → L-alanine [cytosol] + H+ [cytosol]

190. Allantoin diffusion extracellular to periplasm
   Allantoin [extracellular space] ⇌ Allantoin [periplasm]

191. Allatoin transport in via proton symport, periplasmatic
   Allantoin [periplasm] + H+ [periplasm] ⇌ Allantoin [cytosol] + H+ [cytosol]

192. 4-Hydroxyalprazolam Glucuronide diffusion extracellular to periplasm
   4-Hydroxyalprazolam Glucuronide [extracellular space] ⇌ 4-Hydroxyalprazolam Glucuronide [periplasm]

193. Glucuronate transport in via proton symport 4-Hydroxyalprazolam Glucuronide, periplasmatic
   4-Hydroxyalprazolam Glucuronide [periplasm] + H+ [periplasm] → 4-Hydroxyalprazolam Glucuronide [cytosol] + H+ [cytosol]

194. beta-glucuronidase reaction product export 4-Hydroxyalprazolam, periplasmatic
   4-Hydroxyalprazolam [cytosol] → 4-Hydroxyalprazolam [periplasm]

195. 4-Hydroxyalprazolam diffusion extracellular to periplasm
   4-Hydroxyalprazolam [extracellular space] ⇌ 4-Hydroxyalprazolam [periplasm]

196. Alpha-Hydroxyalprazolam Glucuronide diffusion extracellular to periplasm
   Alpha-Hydroxyalprazolam Glucuronide [extracellular space] ⇌ Alpha-Hydroxyalprazolam Glucuronide [periplasm]

197. Glucuronate transport in via proton symport Alpha-Hydroxyalprazolam Glucuronide, periplasmatic
   Alpha-Hydroxyalprazolam Glucuronide [periplasm] + H+ [periplasm] → Alpha-Hydroxyalprazolam Glucuronide [cytosol] + H+ [cytosol]

198. beta-glucuronidase reaction product export Alpha-Hydroxyalprazolam, periplasmatic
   Alpha-Hydroxyalprazolam [cytosol] → Alpha-Hydroxyalprazolam [periplasm]

199. Alpha-Hydroxyalprazolam diffusion extracellular to periplasm
   Alpha-Hydroxyalprazolam [extracellular space] ⇌ Alpha-Hydroxyalprazolam [periplasm]

200. Desmethylalfentanil Glucuronide (AM14 Glucuronide) diffusion extracellular to periplasm
   Desmethylalfentanil Glucuronide (AM14 Glucuronide) [extracellular space] ⇌ Desmethylalfentanil Glucuronide (AM14 Glucuronide) [periplasm]

201. Glucuronate transport in via proton symport Desmethylalfentanil Glucuronide (AM14 Glucuronide), periplasmatic
   Desmethylalfentanil Glucuronide (AM14 Glucuronide) [periplasm] + H+ [periplasm] → Desmethylalfentanil Glucuronide (AM14 Glucuronide) [cytosol] + H+ [cytosol]

202. beta-glucuronidase reaction product export Desmethylalfentanil (AM14), periplasmatic
   Desmethylalfentanil (AM14) [cytosol] → Desmethylalfentanil (AM14) [periplasm]

203. Desmethylalfentanil (AM14) diffusion extracellular to periplasm
   Desmethylalfentanil (AM14) [extracellular space] ⇌ Desmethylalfentanil (AM14) [periplasm]

204. beta-glucuronidase reaction product export AM1c (cyclosporine), periplasmatic
   AM1c (cyclosporine) [cytosol] → AM1c (cyclosporine) [periplasm]

205. AM1c (cyclosporine) diffusion extracellular to periplasm
   AM1c (cyclosporine) [extracellular space] ⇌ AM1c (cyclosporine) [periplasm]

206. AM1c-glucuronide (cyclosporine) diffusion extracellular to periplasm
   AM1c-glucuronide (cyclosporine) [extracellular space] ⇌ AM1c-glucuronide (cyclosporine) [periplasm]

207. Glucuronate transport in via proton symport AM1c-glucuronide (cyclosporine), periplasmatic
   AM1c-glucuronide (cyclosporine) [periplasm] + H+ [periplasm] → AM1c-glucuronide (cyclosporine) [cytosol] + H+ [cytosol]

208. N-(4-Hydroxyphenyl)Propanamide Glucuronide (AM5 Glucuronide) diffusion extracellular to periplasm
   N-(4-Hydroxyphenyl)Propanamide Glucuronide (AM5 Glucuronide) [extracellular space] ⇌ N-(4-Hydroxyphenyl)Propanamide Glucuronide (AM5 Glucuronide) [periplasm]

209. Glucuronate transport in via proton symport N-(4-Hydroxyphenyl)Propanamide Glucuronide (AM5 Glucuronide), periplasmatic
   N-(4-Hydroxyphenyl)Propanamide Glucuronide (AM5 Glucuronide) [periplasm] + H+ [periplasm] → N-(4-Hydroxyphenyl)Propanamide Glucuronide (AM5 Glucuronide) [cytosol] + H+ [cytosol]